One subsystem of AGORA2 Escherichia coli P0304777 11, a genome-scale metabolic model of Escherichia coli P0304777 11, version 2.01: 18 reactions and 8 genes.

- L-alanyl-L-aspartate + H2O <=> L-alanine + L-aspartate in the cytosol. Hydrolysis of L-alanyl-L-aspartate (EC 3.4.11.23), encoded by ECP030477711_RS02765 or ECP030477711_RS25015 or ECP030477711_RS14435 or ECP030477711_RS06790 or ECP030477711_RS03190 or ECP030477711_RS06250 or ECP030477711_RS15125 or (ECP030477711_RS25520 or ECP030477711_RS06250). MetaNetX MNXR63966.
- L-alanyl-L-glutamine + H2O <=> L-alanine + L-glutamine in the cytosol. Hydrolysis of L-alanyl-L-glutamine (EC 3.4.11.23), encoded by ECP030477711_RS02765 or ECP030477711_RS25015 or ECP030477711_RS14435 or ECP030477711_RS06790 or ECP030477711_RS03190 or ECP030477711_RS06250 or ECP030477711_RS15125 or (ECP030477711_RS06250 or ECP030477711_RS25520). MetaNetX MNXR63967.
- L-alanyl-L-glutamate + H2O <=> L-alanine + L-glutamate in the cytosol. Hydrolysis of L-alanyl-L-glutamate (EC 3.4.11.23), encoded by ECP030477711_RS02765 or ECP030477711_RS25015 or ECP030477711_RS14435 or ECP030477711_RS06790 or ECP030477711_RS03190 or ECP030477711_RS06250 or ECP030477711_RS15125 or (ECP030477711_RS06250 or ECP030477711_RS25520). MetaNetX MNXR46338.
- L-alanylglycine + H2O <=> L-alanine + Glycine in the cytosol. Hydrolysis of L-alanylglycine (EC 3.4.11.23), encoded by ECP030477711_RS02765 or ECP030477711_RS25015 or ECP030477711_RS14435 or ECP030477711_RS06790 or ECP030477711_RS03190 or ECP030477711_RS06250 or ECP030477711_RS15125 or (ECP030477711_RS25520 or ECP030477711_RS06250). MetaNetX MNXR63968.
- L-alanyl-L-histidine + H2O <=> L-alanine + L-histidine in the cytosol. Hydrolysis of L-alanyl-L-histidine (EC 3.4.11.23), encoded by ECP030477711_RS02765 or ECP030477711_RS25015 or ECP030477711_RS14435 or ECP030477711_RS06790 or ECP030477711_RS03190 or ECP030477711_RS06250 or ECP030477711_RS15125 or (ECP030477711_RS25520 or ECP030477711_RS06250). MetaNetX MNXR63969.
- L-alanyl-L-leucine + H2O <=> L-alanine + L-leucine in the cytosol. Hydrolysis of L-alanyl-L-leucine (EC 3.4.11.23), encoded by ECP030477711_RS02765 or ECP030477711_RS25015 or ECP030477711_RS14435 or ECP030477711_RS06790 or ECP030477711_RS03190 or ECP030477711_RS06250 or ECP030477711_RS15125 or (ECP030477711_RS06250 or ECP030477711_RS25520). MetaNetX MNXR14387.
- L-alanyl-L-threonine + H2O <=> L-alanine + L-threonine in the cytosol. Hydrolysis of L-alanyl-L-threonine (EC 3.4.11.23), encoded by ECP030477711_RS02765 or ECP030477711_RS25015 or ECP030477711_RS14435 or ECP030477711_RS06790 or ECP030477711_RS03190 or ECP030477711_RS06250 or ECP030477711_RS15125 or (ECP030477711_RS25520 or ECP030477711_RS06250). MetaNetX MNXR80879.
- H2O + L-methionyl-L-alanine <=> L-alanine + L-methionine in the cytosol. Hydrolysis of L-methionyl-L-alanine (EC 3.4.11.23), encoded by ECP030477711_RS02765 or ECP030477711_RS25015 or ECP030477711_RS14435 or ECP030477711_RS06790 or ECP030477711_RS03190 or ECP030477711_RS06250 or ECP030477711_RS15125 or (ECP030477711_RS25520 or ECP030477711_RS06250). MetaNetX MNXR80876.
- Glycyl-L-methionine + H2O <=> Glycine + L-methionine in the cytosol. Hydrolysis of Glycyl-L-methionine (EC 3.4.11.23), encoded by ECP030477711_RS02765 or ECP030477711_RS25015 or ECP030477711_RS14435 or ECP030477711_RS06790 or ECP030477711_RS03190 or ECP030477711_RS06250 or ECP030477711_RS15125 or (ECP030477711_RS06250 or ECP030477711_RS25520). MetaNetX MNXR63965.
- Glycyl-L-asparagine + H2O <=> L-asparagine + Glycine in the cytosol. Hydrolysis of Glycyl-L-asparagine (EC 3.4.11.23), encoded by ECP030477711_RS02765 or ECP030477711_RS25015 or ECP030477711_RS14435 or ECP030477711_RS06790 or ECP030477711_RS03190 or ECP030477711_RS06250 or ECP030477711_RS15125 or (ECP030477711_RS25520 or ECP030477711_RS06250). MetaNetX MNXR63971.
- Glycyl-L-aspartate + H2O <=> L-aspartate + Glycine in the cytosol. Hydrolysis of Glycyl-L-aspartate (EC 3.4.11.23), encoded by ECP030477711_RS02765 or ECP030477711_RS25015 or ECP030477711_RS14435 or ECP030477711_RS06790 or ECP030477711_RS03190 or ECP030477711_RS06250 or ECP030477711_RS15125 or (ECP030477711_RS06250 or ECP030477711_RS25520). MetaNetX MNXR63975.
- Glycyl-L-glutamine + H2O <=> L-glutamine + Glycine in the cytosol. Hydrolysis of Glycyl-L-glutamine (EC 3.4.11.23), encoded by ECP030477711_RS02765 or ECP030477711_RS25015 or ECP030477711_RS14435 or ECP030477711_RS06790 or ECP030477711_RS03190 or ECP030477711_RS06250 or ECP030477711_RS15125 or (ECP030477711_RS06250 or ECP030477711_RS25520). MetaNetX MNXR63972.
- Glycyl-L-glutamate + H2O <=> L-glutamate + Glycine in the cytosol. Hydrolysis of Glycyl-L-glutamate (EC 3.4.11.23), encoded by ECP030477711_RS02765 or ECP030477711_RS25015 or ECP030477711_RS14435 or ECP030477711_RS06790 or ECP030477711_RS03190 or ECP030477711_RS06250 or ECP030477711_RS15125 or (ECP030477711_RS25520 or ECP030477711_RS06250). MetaNetX MNXR63973.
- Glycylleucine + H2O <=> Glycine + L-leucine in the cytosol. Hydrolysis of Glycylleucine (EC 3.4.11.2), encoded by ECP030477711_RS02765 or ECP030477711_RS25015 or ECP030477711_RS14435 or ECP030477711_RS06790 or ECP030477711_RS03190 or ECP030477711_RS06250 or ECP030477711_RS15125 or (ECP030477711_RS25520 or ECP030477711_RS06250). MetaNetX MNXR100349.
- Glycylphenylalanine + H2O <=> Glycine + L-phenylalanine in the cytosol. Hydrolysis of Glycylphenylalanine (EC 3.4.11.2), encoded by ECP030477711_RS02765 or ECP030477711_RS25015 or ECP030477711_RS14435 or ECP030477711_RS06790 or ECP030477711_RS03190 or ECP030477711_RS06250 or ECP030477711_RS15125 or (ECP030477711_RS06250 or ECP030477711_RS25520). MetaNetX MNXR100357.
- Glycylproline + H2O <=> Glycine + L-proline in the cytosol. Hydrolysis of Prolylglycine (EC 3.4.13.18), encoded by ECP030477711_RS02765 or ECP030477711_RS25015 or ECP030477711_RS14435 or ECP030477711_RS06790 or ECP030477711_RS03190 or ECP030477711_RS06250 or ECP030477711_RS15125 or (ECP030477711_RS06250 or ECP030477711_RS25520). MetaNetX MNXR100360.
- Glycyl-L-tyrosine + H2O <=> Glycine + L-tyrosine in the cytosol. Hydrolysis of Glycyl-L-tyrosine (EC 3.4.11.23), encoded by ECP030477711_RS02765 or ECP030477711_RS25015 or ECP030477711_RS14435 or ECP030477711_RS06790 or ECP030477711_RS03190 or ECP030477711_RS06250 or ECP030477711_RS15125 or (ECP030477711_RS25520 or ECP030477711_RS06250). MetaNetX MNXR29607.
- Gly-Cys + H2O => L-cysteine + Glycine in the cytosol. Gly-Cys aminopeptidase, encoded by ECP030477711_RS02765 or ECP030477711_RS25015 or ECP030477711_RS14435 or ECP030477711_RS06790 or ECP030477711_RS03190 or ECP030477711_RS06250 or ECP030477711_RS15125 or (ECP030477711_RS25520 or ECP030477711_RS06250). MetaNetX MNXR29604.

Genes: ECP030477711_RS02765, ECP030477711_RS25015, ECP030477711_RS14435, ECP030477711_RS06790, ECP030477711_RS03190, ECP030477711_RS06250, ECP030477711_RS15125, ECP030477711_RS25520

Subsystem: Peptide metabolism